One subsystem of AGORA2 Bilophila wadsworthia ATCC 49260, a genome-scale metabolic model of Bilophila wadsworthia ATCC 49260, version 2.01: 3 reactions and 2 genes.

- Dimethylallyl diphosphate + Isopentenyl diphosphate → Geranyl diphosphate + Diphosphate in the cytosol. Dimethylallyltranstransferase (EC 2.5.1.1), encoded by T370_RS0120405 and unknown genes.
- Geranyl diphosphate + Isopentenyl diphosphate → Farnesyl diphosphate + Diphosphate in the cytosol. Geranyltranstransferase (EC 2.5.1.10), encoded by T370_RS0120405 and unknown genes.
- Farnesyl diphosphate + Isopentenyl diphosphate → Diphosphate + trans,trans,cis-Geranylgeranyl diphosphate in the cytosol. Farnesyltranstransferase (Trans, Trans, Cis-Geranylgeranyl Diphosphate-Generating) (EC 2.5.1.-), encoded by T370_RS0108650.

Genes: T370_RS0120405, T370_RS0108650

Subsystem: Cholesterol metabolism